One subsystem of Path2Models BMID000000142279, a genome-scale metabolic model of Taylorella equigenitalis 14/56: 5 reactions and 4 genes.
The model assigns no subsystems; reactions are grouped by the KEGG pathway of their KEGG reaction, so a group may be only a fragment of its pathway. Arrows are two-way because the pipeline did not curate directions.

1. R07765, EC 1.3.1.93
   H(+) + NADH(2-) + (2E)-Octadecenoyl-[acp] <=> Octadecanoyl-[acyl-carrier protein] + NAD(+)  (intracellular)
   Genes: KUK_0961

2. R07764, EC 4.2.1.134
   H2O + (2E)-Octadecenoyl-[acp] <=> 3-Hydroxyoctadecanoyl-[acp]  (intracellular)
   Genes: KUK_0643

3. R07763, EC 1.1.1.100
   H(+) + 3-Oxostearoyl-[acp] + NADPH <=> 3-Hydroxyoctadecanoyl-[acp] + NADP(+)  (intracellular)
   Genes: KUK_0055

4. R07759, EC 1.1.1.-, 1.1.1.211, 1.1.1.330
   H(+) + 3-oxooctadecanoyl-CoA(4-) + NADPH <=> 3-hydroxyoctadecanoyl-CoA(4-) + NADP(+)  (intracellular)
   Genes: KUK_0055

5. R07762, EC 2.3.1.179, 2.3.1.199, 2.3.1.41
   CO(2) + 3-Oxostearoyl-[acp] + holo-[acyl-carrier protein] <=> carboxyacetyl-[acyl-carrier protein] + palmitoyl-[acyl-carrier protein]  (intracellular)
   Genes: KUK_0053

Genes: KUK_0961, KUK_0643, KUK_0053, KUK_0055

Subsystem: Biosynthesis of unsaturated fatty acids